AGORA2 Lachnoclostridium sp YL32: Histidine metabolism
Organism: Lachnoclostridium sp YL32
10 reactions and 10 genes.
Reactions are grouped by the subsystem they have in other AGORA2 strains.

reaction | equation | compartment | EC | gene rule | PMID
ATPPRT: ATP phosphoribosyltransferase | ATP + 5-Phospho-alpha-D-ribose 1-diphosphate → Diphosphate + 1-(5-Phosphoribosyl)-ATP | cytoplasm | 2.4.2.17 | A4V08_RS00460 or (A4V08_RS00455 and unknown gene) | -
PRATPP: phosphoribosyl-ATP pyrophosphatase | H2O + 1-(5-Phosphoribosyl)-ATP → H+ + Diphosphate + 1-(5-Phosphoribosyl)-AMP | cytoplasm | 3.6.1.31 | A4V08_RS00485 and A4V08_RS00485 | -
PRAMPC: phosphoribosyl-AMP cyclohydrolase | H2O + 1-(5-Phosphoribosyl)-AMP → 1-(5-Phosphoribosyl)-5-[(5-phosphoribosylamino)methylideneamino]imidazole-4-carboxamide | cytoplasm | 3.5.4.19 | A4V08_RS00485 and A4V08_RS00485 | -
PRMICI: 1-(5-phosphoribosyl)-5-[(5-phosphoribosylamino)methylideneamino)imidazole-4-carboxamide isomerase | 1-(5-Phosphoribosyl)-5-[(5-phosphoribosylamino)methylideneamino]imidazole-4-carboxamide ⇌ 5-[(5-phospho-1-deoxyribulos-1-ylamino)methylideneamino]-1-(5-phosphoribosyl)imidazole-4-carboxamide | cytoplasm | 5.3.1.16 | A4V08_RS00485 or A4V08_RS00480 | -
IG3PS: Imidazole-glycerol-3-phosphate synthase | L-glutamine + 5-[(5-phospho-1-deoxyribulos-1-ylamino)methylideneamino]-1-(5-phosphoribosyl)imidazole-4-carboxamide → 5-Amino-1-(5-Phospho-D-ribosyl)imidazole-4-carboxamide + D-erythro-1-(Imidazol-4-yl)glycerol 3-phosphate + L-glutamate + H+ | cytoplasm | 2.4.2.- | A4V08_RS09740 and A4V08_RS09735 | -
IGPDH: imidazoleglycerol-phosphate dehydratase | D-erythro-1-(Imidazol-4-yl)glycerol 3-phosphate → H2O + 3-(Imidazol-4-yl)-2-oxopropyl phosphate | cytoplasm | 4.2.1.19 | A4V08_RS00470 | -
HSTPTr: Histidinol-phosphate aminotransferase (EC 2.6.1.9) | 2-Oxoglutarate + L-Histidinol phosphate ⇌ L-glutamate + 3-(Imidazol-4-yl)-2-oxopropyl phosphate | cytoplasm | 2.6.1.9 | A4V08_RS34795 and unknown gene | -
HISTP: histidinol-phosphatase | H2O + L-Histidinol phosphate → L-Histidinol + phosphate | cytoplasm | 3.1.3.15 | A4V08_RS30445 | -
HISTDOX: L-histidinol:NAD+ oxidoreductase | L-Histidinol + NAD+ ⇌ H+ + L-Histidinal + NADH | cytoplasm | - | A4V08_RS00465 | -
HISTLOX: L-histidinal:NAD+ oxidoreductase | H2O + L-Histidinal + NAD+ → 2 H+ + L-histidine + NADH | cytoplasm | - | A4V08_RS00465 | -

Genes: A4V08_RS00460, A4V08_RS00455, A4V08_RS00465, A4V08_RS30445, A4V08_RS34795, A4V08_RS09740, A4V08_RS09735, A4V08_RS00470, A4V08_RS00485, A4V08_RS00480